One subsystem of AGORA2 Escherichia coli DEC6A, a genome-scale metabolic model of Escherichia coli DEC6A, version 2.01: 22 reactions and 43 genes.

1. 2-O-alpha-mannosyl-6-phosphate-D-glycerate hydrolase
   H2O + 2(alpha-D-Mannosyl-6-phosphate)-D-glycerate <-> D-glycerate + D-Mannose 6-phosphate  (cytosol)
   Genes: WP_000648976.1

2. Mannose-6-Phosphate Isomerase, EC 5.3.1.8
   D-Mannose 6-phosphate <-> D-Fructose 6-phosphate  (cytosol)
   Genes: ECDEC6A_RS16295 or WP_001170664.1

3. ADP:D-fructose-6-phosphate 1-phosphotransferase
   ADP + D-Fructose 6-phosphate <-> AMP + D-Fructose 1,6-bisphosphate + H+  (cytosol)
   Genes: WP_000621656.1 or ECDEC6A_RS04790 or WP_001300603.1

4. mannitol-1-phosphate 5-dehydrogenase, EC 1.1.1.17
   D-Mannitol 1-phosphate + NAD+ <-> D-Fructose 6-phosphate + H+ + NADH  (cytosol)
   Genes: (WP_000645420.1 or WP_014640693.1_B or WP_071524622.1 or WP_071524870.1 or WP_014640693.1_A or WP_071524900.1 or ECDEC6A_RS05515) or (WP_071524870.1 or WP_014640693.1_B or WP_071524622.1 or WP_000645420.1 or ECDEC6A_RS05515 or WP_071524900.1 or WP_014640693.1_A)

5. sorbitol-6-phosphate dehydrogenase, EC 1.1.1.140
   NAD+ + D-Sorbitol 6-phosphate <-> D-Fructose 6-phosphate + H+ + NADH  (cytosol)
   Genes: ECDEC6A_RS10300 or ECDEC6A_RS10300

6. ATP:erythritol 4-phosphotransferase
   ATP + Erythritol <-> ADP + D-Erythritol 4-phosphate  (cytosol)
   Genes: ECDEC6A_RS03935 or WP_000136788.1

7. L-fucose isomerase, EC 5.3.1.25
   L-fucose <-> L-fuculose  (cytosol)
   Genes: WP_000724153.1 or ECDEC6A_RS09845

8. L-fuculokinase, EC 2.7.1.51
   ATP + L-fuculose -> ADP + L-Fuculose 1-phosphate + H+  (cytosol)
   Genes: ECDEC6A_RS09840 or WP_000808392.1

9. L-fuculose 1-phosphate aldolase, EC 4.1.2.17
   L-Fuculose 1-phosphate <-> Dihydroxyacetone phosphate + (S)-lactaldehyde  (cytosol)
   Genes: ECDEC6A_RS09855 or ECDEC6A_RS07835

10. D-Fructose 1-Phosphate D-Glyceraldehyde-3-Phosphate-Lyase, EC 4.1.2.13
   D-Fructose 1-phosphate <-> Dihydroxyacetone phosphate + D-Glyceraldehyde  (cytosol)
   Genes: ECDEC6A_RS09240 or WP_000440781.1

11. Rhamnulose-1-phosphate aldolase, EC 4.1.2.19
   L-Rhamnulose 1-phosphate <-> Dihydroxyacetone phosphate + (S)-lactaldehyde  (cytosol)
   Genes: WP_001179745.1 or ECDEC6A_RS04060

12. Triokinase, EC 2.7.1.28
   ATP + D-Glyceraldehyde -> ADP + Glyceraldehyde 3-phosphate + H+  (cytosol)
   Genes: WP_001333621.1 or ECDEC6A_RS21405

13. Fucokinase, EC 2.7.1.52
   ATP + L-fucose -> ADP + L-Fucose 1-phosphate + H+  (cytosol)
   Genes: ECDEC6A_RS12740 or WP_000091263.1

14. Hexokinase (D-Mannose:ATP), EC 2.7.1.1, 2.7.1.7
   ATP + D-Mannose -> ADP + H+ + D-Mannose 6-phosphate  (cytosol)

15. Alpha-galactosidase (EC 3.2.1.22)
   H2O + mannotriose (beta-1,4) <-> D-Galactose + Melibiose  (cytosol)
   Genes: ECDEC6A_RS02980

16. mannitol 1 phosphatase
   H2O + D-Mannitol 1-phosphate -> D-Mannitol + phosphate  (cytosol)
   Genes: ECDEC6A_RS19300

17. L-rhamnose isomerase, EC 5.3.1.14
   L-Rhamnose <-> L-Rhamnulose  (cytosol)
   Genes: (WP_001311268.1 or ECDEC6A_RS04055) or (ECDEC6A_RS04055 or WP_001311268.1)

18. rhamnulokinase, EC 2.7.1.5
   ATP + L-Rhamnulose -> ADP + H+ + L-Rhamnulose 1-phosphate  (cytosol)
   Genes: ECDEC6A_RS04050 or WP_000144059.1

19. salicylaldehyde:NAD+ oxidoreductase
   H2O + NAD+ + Salicylaldehyde <-> 2 H+ + NADH + Salicylic acid, o-Hydroxybenzoic acid  (cytosol)
   Genes: WP_000799956.1 or ECDEC6A_RS06315

20. xylose isomerase, EC 5.3.1.5
   D-glucose <-> D-Fructose  (cytosol)
   Genes: (WP_001149577.1 or ECDEC6A_RS05685) or (WP_000789986.1 or ECDEC6A_RS03440)

21. Hexokinase (D-Fructose:ATP), EC 2.7.1.1, 2.7.1.4
   ATP + D-Fructose -> ADP + D-Fructose 6-phosphate + H+  (cytosol)

22. Ketohexokinase, EC 2.7.1.3
   ATP + D-Fructose -> ADP + D-Fructose 1-phosphate + H+  (cytosol)
   Genes: ECDEC6A_RS03715

Subsystem: Fructose and mannose metabolism